Glycine and Serine Metabolism in an organism or community that the file does not name
Subsystem of SRR9220014.asm1 (Gibbons-Lab/2021_microbiome_course_data), a genome-scale metabolic model of an organism or community that the file does not name. It holds 17 reactions and 29 genes.
The model file names no subsystems; reactions are grouped by the subsystem or pathway that their identifiers have in BiGG, VMH, KEGG or MetaCyc, so a group may be only a fragment of its pathway.

reaction | equation | compartment | EC | gene rule | PMID
4-hydroxy-L-threonine aldolase | 4-Hydroxy-L-threonine <-> Glycolaldehyde + Glycine | cytosol | - | k141_928_13 | -
Glycine hydroxymethyltransferase, reversible | L-Serine + 5,6,7,8-Tetrahydrofolate <-> Glycine + H2O + 5,10-Methylenetetrahydrofolate | cytosol | 2.1.2.1 | k141_1188_290 or k141_123_35 | -
Glycine C-acetyltransferase | Acetyl-CoA + Glycine <-> L-2-Amino-3-oxobutanoate + CoA | cytosol | 2.3.1.29, 2.3.1.37 | k141_1450_77 | -
(S)-alpha-hydroxyglutarate dehydrogenase | (S)-2-Hydroxyglutarate + NAD+ <-> 2-Oxoglutarate + H+ + NADH | cytosol | 1.1.1.272, 1.1.1.399 | k141_1971_270 | -
D-serine dehydrogenase | NADP+ + D-Serine <-> 2-Aminomalonate semialdehyde + H+ + NADPH | cytosol | - | k141_719_8 | -
L-serine dehydrogenase | NADP+ + L-Serine <-> 2-Aminomalonate semialdehyde + H+ + NADPH | cytosol | 1.1.1.276 | k141_719_8 | -
Glycerate kinase | ATP + (R)-Glycerate -> D-Glycerate 2-phosphate + ADP + H+ | cytosol | 2.7.1.165, 2.7.1.31 | k141_1971_120 or k141_1971_508 or k141_2189_22 | -
Homoserine dehydrogenase  NADH   irreversible | L-Aspartate 4-semialdehyde + H+ + NADH -> L-Homoserine + NAD+ | cytosol | 1.1.1.3 | k141_811_73 | -
Phosphoglycerate dehydrogenase | 3-Phospho-D-glycerate + NAD+ -> 3-Phosphohydroxypyruvate + H+ + NADH | cytosol | 1.1.1.95 | k141_1188_70 or k141_1450_141 or k141_1971_270 | -
Phosphoserine transaminase | 3-Phosphohydroxypyruvate + L-Glutamate -> 2-Oxoglutarate + O-Phospho-L-serine | cytosol | 2.6.1.52 | k141_2109_40 | -
Phosphoserine phosphatase (L-serine) | H2O + O-Phospho-L-serine -> Phosphate + L-Serine | cytosol | 3.1.3.3 | k141_2383_159 or k141_270_140 | -
L-serine deaminase | L-Serine -> Ammonium + Pyruvate | cytosol | 4.3.1.15, 4.3.1.17, 4.3.1.19 | k141_1971_143 or k141_1971_498 or k141_1971_503 or k141_2036_49 or k141_629_158 or k141_744_25 or (k141_1971_143 and k141_629_158) | -
Phospho-L-serine phosphatase (periplasmic) | H2O + O-Phospho-L-serine -> Phosphate + L-Serine | periplasm | 3.1.3.3 | k141_2357_113 or k141_850_50 | -
Sarcosine oxidase | H2O + O2 + Sarcosine -> Formaldehyde + Glycine + Hydrogen peroxide | cytosol | 1.5.3.1 | k141_123_32 or k141_827_123 | -
D-serine deaminase | D-Serine -> Ammonium + Pyruvate | cytosol | 4.3.1.18 | k141_1188_102 or k141_629_158 | -
S-2-hydroxyglutarate oxidase | (S)-2-Hydroxyglutarate + O2 -> 2-Oxoglutarate + Hydrogen peroxide | cytosol | - | k141_1971_5 | -
L-threonine dehydrogenase | NAD+ + L-Threonine -> L-2-Amino-3-oxobutanoate + H+ + NADH | cytosol | 1.1.1.103 | k141_1450_104 or k141_1450_78 | -